One subsystem of bin50.mdl (vicru93/Community-scale-metabolic-modelling-in-AD), a genome-scale metabolic model of an organism or community that the file does not name: 9 reactions and 7 genes.
The model file names no subsystems; reactions are grouped by the subsystem or pathway that their identifiers have in BiGG, VMH, KEGG or MetaCyc, so a group may be only a fragment of its pathway.

reaction | equation | compartment | EC | gene rule | PMID
D-ribulose 5-phosphate formate-lyase (L-3,4-dihydroxybutan-2-one 4-phosphate-forming) | D-Ribulose5-phosphate => Formate + H+ + 3-4-dihydroxy-2-butanone4-phosphate | cytosol | 4.1.99.12 | bin50.fa_assembly.RAST.CDS.867 | -
5-amino-6-(D-ribitylamino)uracil butanedionetransferase | 4--1-D-Ribitylamino-5-aminouracil + 3-4-dihydroxy-2-butanone4-phosphate => 2 H2O + Phosphate + H+ + 6-7-Dimethyl-8--1-D-ribityllumazine | cytosol | 2.5.1.78 | bin50.fa_assembly.RAST.CDS.868 and bin50.fa_assembly.RAST.CDS.868_mRNA | -
6,7-Dimethyl-8-(1-D-ribityl)lumazine:6,7-dimethyl-8-(1-D-ribityl)lumazine 2,3-butanediyltransferase | H+ + 2 6-7-Dimethyl-8--1-D-ribityllumazine => Riboflavin + 4--1-D-Ribitylamino-5-aminouracil | cytosol | 2.5.1.9 | bin50.fa_assembly.RAST.CDS.866_mRNA and bin50.fa_assembly.RAST.CDS.866 | -
ATP:riboflavin 5'-phosphotransferase | ATP + Riboflavin <=> ADP + FMN + H+ | cytosol | 2.7.1.26 | bin50.fa_assembly.RAST.CDS.324 | -
ATP:FMN adenylyltransferase | ATP + FMN => PPi + FAD | cytosol | 2.7.7.2 | bin50.fa_assembly.RAST.CDS.324 | -
GTP 7,8-8,9-dihydrolase (diphosphate-forming) | 3 H2O + GTP => PPi + Formate + 3 H+ + 2,5-Diamino-6-(5'-phosphoribosylamino)-4-pyrimidineone | cytosol | 3.5.4.25 | bin50.fa_assembly.RAST.CDS.867 | -
2,5-Diamino-6-hydroxy-4-(5-phosphoribosylamino)-pyrimidine 2-aminohydrolase | H2O + H+ + 2,5-Diamino-6-(5'-phosphoribosylamino)-4-pyrimidineone => NH3 + 5-Amino-6--5-phosphoribosylaminouracil | cytosol | 3.5.4.26 | bin50.fa_assembly.RAST.CDS.865 | -
5-amino-6-(5-phosphoribitylamino)uracil:NADP+ 1'-oxidoreductase | NADP + 5-Amino-6--5-phosphoribitylaminouracil <=> NADPH + H+ + 5-Amino-6--5-phosphoribosylaminouracil | cytosol | 1.1.1.193 | bin50.fa_assembly.RAST.CDS.865 | -
2,5-diamino-6-ribitylamino-4(3H)-pyrimidinone 5'-phosphate deaminase | H2O + H+ + 2,5-diamino-6-ribitylamino-4(3H)-pyrimidinone 5'-phosphate => NH3 + 5-Amino-6--5-phosphoribitylaminouracil | cytosol | 3.5.4.- | bin50.fa_assembly.RAST.CDS.865 | -

Subsystem: Riboflavin metabolism